Cardiolipin Biosynthesis CL(11:0/12:0/i-12:0/24:0) (PW185002)

Organism: Homo sapiens
Category: Metabolic

Description
Cardiolipin (CL) is an important component of the inner mitochondrial membrane where it constitutes about 20% of the total lipid composition. It is essential for the optimal function of numerous enzymes that are involved in mitochondrial energy metabolism (Wikipedia). Cardiolipin biosynthesis occurs mainly in the mitochondria, but there also exists an alternative synthesis route for CDP-diacylglycerol that takes place in the endoplasmic reticulum. This second route may supplement this pathway. All membrane-localized enzymes are coloured dark green in the image. First, dihydroxyacetone phosphate (or glycerone phosphate) from glycolysis is used by the cytosolic enzyme glycerol-3-phosphate dehydrogenase [NAD(+)] to synthesize sn-glycerol 3-phosphate. Second, the mitochondrial outer membrane enzyme glycerol-3-phosphate acyltransferase esterifies an acyl-group to the sn-1 position of sn-glycerol 3-phosphate to form 1-acyl-sn-glycerol 3-phosphate (lysophosphatidic acid or LPA). Third, the enzyme 1-acyl-sn-glycerol-3-phosphate acyltransferase converts LPA into phosphatidic acid (PA or 1,2-diacyl-sn-glycerol 3-phosphate) by esterifying an acyl-group to the sn-2 position of the glycerol backbone. PA is then transferred to the inner mitochondrial membrane to continue cardiolipin synthesis. Fourth, magnesium-dependent phosphatidate cytidylyltransferase catalyzes the conversion of PA into CDP-diacylglycerol. Fifth, CDP-diacylglycerol--glycerol-3-phosphate 3-phosphatidyltransferase synthesizes phosphatidylglycerophosphate (PGP). Sixth, phosphatidylglycerophosphatase and protein-tyrosine phosphatase dephosphorylates PGP to form phosphatidylglycerol (PG). Last, cardiolipin synthase catalyzes the synthesis of cardiolipin by transferring a phosphatidyl group from a second CDP-diacylglycerol to PG. It requires a divalent metal cation cofactor.

Reactions among these elements
1. Dihydroxyacetone phosphate + NADH => Glycerol 3-phosphate + NAD; enzyme: Glycerol-3-phosphate dehydrogenase [NAD(+)], cytoplasmic (GPD1)

Proteins
Glycerol-3-phosphate dehydrogenase [NAD(+)], cytoplasmic (GPD1, P21695); 1-Acyl-sn-glycerol-3-phosphate acyltransferase epsilon (AGPAT5, Q9NUQ2); Phosphatidate cytidylyltransferase 2 (CDS2, O95674); CDP-diacylglycerol--glycerol-3-phosphate 3-phosphatidyltransferase, mitochondrial (PGS1, Q32NB8); Phosphatidylglycerophosphatase and protein-tyrosine phosphatase 1 (PTPMT1, Q8WUK0); Cardiolipin synthase (CRLS1, Q9UJA2); Glycerol-3-phosphate acyltransferase

Genes in the diagram
GPAM

Metabolites
Coenzyme A; Cytidine monophosphate; Cytidine triphosphate; Dihydroxyacetone phosphate; Glycerol 3-phosphate; Hydrogen Ion; Lauroyl-CoA; NAD; NADH; PG(16:0/16:0); Phosphate; Pyrophosphate; Undecanoyl-CoA; Water

References
PMID 16678169, PMID 21173190, PMID 22409430, PMID 18238778, PMID 16460752